One subsystem of AGORA2 Clostridium ramosum VPI 0427 DSM 1402, a genome-scale metabolic model of Clostridium ramosum VPI 0427 DSM 1402, version 2.01: 13 reactions and 16 genes.

reaction | equation | compartment | EC | gene rule | PMID
L-2-amino-3-oxobutanoate decarboxylation (spontaneous) | L-2-amino-3-oxobutanoic acid + H+ => ammonioacetone + CO2 | cytosol | 1.1.1.381 | - | -
aspartate kinase, irreversible | L-aspartate + ATP => 4-Phospho-L-aspartate + ADP | cytosol | - | 445974.6.1575.peg or 445974.6.2445.peg or 445974.6.725.peg or 445974.6.999.peg | -
aspartate-semialdehyde dehydrogenase | L-Aspartate 4-semialdehyde + NADP+ + phosphate <=> 4-Phospho-L-aspartate + H+ + NADPH | cytosol | 1.2.1.11 | 445974.6.1574_2.peg | -
homoserine dehydrogenase (NADH) | L-homoserine + NAD+ <=> L-Aspartate 4-semialdehyde + H+ + NADH | cytosol | 1.1.1.3 | 445974.6.1576.peg | -
homoserine dehydrogenase (NADPH) | L-homoserine + NADP+ <=> L-Aspartate 4-semialdehyde + H+ + NADPH | cytosol | 1.1.1.3 | 445974.6.1576.peg | -
homoserine kinase | ATP + L-homoserine => ADP + H+ + O-phosphonato-L-homoserine(2-) | cytosol | 2.7.1.39 | 445974.6.1578_6.peg | -
Threonine Synthase | H2O + O-phosphonato-L-homoserine(2-) => phosphate + L-threonine | cytosol | 4.2.3.1 | 445974.6.1577.peg | -
Threonine aldolase | L-threonine => Acetaldehyde + Glycine | cytosol | - | 445974.6.1420.peg | -
Glycine Hydroxymethyltransferase, Reversible | L-serine + 5,6,7,8-Tetrahydrofolate <=> Glycine + H2O + 5,10-Methylenetetrahydrofolate | cytosol | 2.1.2.1 | 445974.6.533.peg | -
L-Threonine Deaminase | L-threonine => 2-Oxobutanoate + Ammonium | cytosol | 4.3.1.19 | 445974.6.1528_1.peg | -
3-Phospho-D-glycerateNAD+ 2-oxidoreductase | 3-Phospho-D-glycerate + NAD+ <=> 3-phosphonatooxypyruvate(3-) + H+ + NADH | cytosol | 1.1.1.95 | 445974.6.2071.peg or 445974.6.2539.peg or 445974.6.70.peg | -
Phosphoserine Transaminase | 3-phosphonatooxypyruvate(3-) + L-glutamate => 2-Oxoglutarate + O-Phospho-L-serine | cytosol | 2.6.1.52 | 445974.6.2540_2.peg | -
Phosphoserine Phosphatase (L-Serine) | H2O + O-Phospho-L-serine => phosphate + L-serine | cytosol | 3.1.3.3 | 445974.6.1691_4.peg | -

Subsystem: Glycine, serine, alanine, and threonine metabolism